Tryptophan metabolism in Corynebacterium argentoratense DSM 44202
Subsystem of 1348662.3 (emmamglass/Bacterial_Pathogens_GENRE_Database), a genome-scale metabolic model of Corynebacterium argentoratense DSM 44202. It holds 5 reactions and 7 genes.
The model file names no subsystems; reactions are grouped by the subsystem or pathway that their identifiers have in BiGG, VMH, KEGG or MetaCyc, so a group may be only a fragment of its pathway.
Gene identifiers with a prefix, such as sufl:FIL70_14010, appear to be sequence matches in KEGG and can belong to other species.

reaction | equation | compartment | EC | gene rule | PMID
2-Aminomuconate Aminohydrolase | o-Aminomuconate + H2O -> 4-Oxalocrotonate + NH3 | cytosol | 3.5.99.5 | sufl:FIL70_14010 | -
Indole Acetamide Hydrolase | Indole-3-acetamide + H2O -> Indoleacetate + NH3 | cytosol | 3.5.1.4 | mvq:MYVA_1393 or cfk:CFRA_11070 or lagg:B0E33_10030 | -
Indolepyruvate Decarboxylase | Indolepyruvate + H+ <-> Indoleacetaldehyde + CO2 | cytosol | 4.1.1.43, 4.1.1.74 | ngv:CDO52_11105 | -
2-Oxoadipate Dehydrogenase Complex | NAD + CoA + 2-Oxoadipate <-> NADH + CO2 + Glutaryl-CoA | cytosol | 1.2.4.2, 1.8.1.4, 2.3.1.61 | cgl:NCgl1084 | -
Hydorogen-peroxide:hydrogen-peroxide oxidoreductase | 2 3-Hydroxyanthranilate + 4 O2 -> 2 O2- + Cinnavalininate + 2 H2O2 + 2 H+ | cytosol | 1.11.1.21, 1.11.1.6 | caz:CARG_00535 | -

Genes: sufl:FIL70_14010, mvq:MYVA_1393, cfk:CFRA_11070, lagg:B0E33_10030, ngv:CDO52_11105, cgl:NCgl1084, caz:CARG_00535